A KEGG organism pathway
Organism: Brevundimonas albigilva (Prokaryotes > Bacteria > Alphaproteobacteria > Brevundimonas) (part 2 of 2)
The steps and any description are KEGG's general ones. This genome's genes are matched to them by orthology.

Further reactions
  Fumarate + Acetoacetate <=> 4-Fumarylacetoacetate. Acetoacetate + Fumarate <=> 4-Fumarylacetoacetate + H2O (R01364, EC 3.7.1.2). Catalysed by fumarylacetoacetate (FAA) hydrolase: M8231_15845.
  (S)-Malate <=> Glyoxylate. (S)-Malate + CoA <=> Acetyl-CoA + H2O + Glyoxylate (R00472, EC 2.3.3.9). Catalysed by malate synthase: M8231_03200.
  Pyruvate <=> Phosphoenolpyruvate. ATP + Pyruvate <=> ADP + Phosphoenolpyruvate (R00200, EC 2.7.1.40). Catalysed by pyruvate kinase: pyk (M8231_03350).
  Phosphonoacetaldehyde <=> Acetaldehyde. Phosphonoacetaldehyde + H2O <=> Acetaldehyde + Orthophosphate (R00747, EC 3.11.1.1). Catalysed by phosphonoacetaldehyde hydrolase: M8231_03580.
  Pyruvate <=> Acetyl-CoA. Pyruvate + CoA + NAD+ <=> Acetyl-CoA + CO2 + NADH + H+ (R00209, EC 1.2.1.104). Catalysed by pyruvate dehydrogenase E1 component subunit alpha: pdhA (M8231_07775); pyruvate dehydrogenase E1 component subunit beta: M8231_07765; dihydrolipoyl dehydrogenase: lpdA (M8231_04410), lpdA (M8231_07745), lpdA (M8231_12530), lpdA (M8231_13870); pyruvate dehydrogenase E2 component (dihydrolipoyllysine-residue acetyltransferase): M8231_07755.
  Succinate semialdehyde <=> Succinate. Succinate semialdehyde + NAD+ + H2O <=> Succinate + NADH + H+ (R00713, EC 1.2.1.16). Catalysed by succinate-semialdehyde dehydrogenase / glutarate-semialdehyde dehydrogenase: M8231_15900.
  Succinate semialdehyde <=> Succinate. Succinate semialdehyde + NADP+ + H2O <=> Succinate + NADPH + H+ (R00714, EC 1.2.1.16, 1.2.1.79). Catalysed by succinate-semialdehyde dehydrogenase / glutarate-semialdehyde dehydrogenase: M8231_15900.
  (S)-3-Hydroxybutanoyl-CoA <=> Acetoacetyl-CoA. (S)-3-Hydroxybutanoyl-CoA + NADP+ <=> Acetoacetyl-CoA + NADPH + H+ (R01976, EC 1.1.1.157). Catalysed by 3-hydroxybutyryl-CoA dehydrogenase: M8231_00840.
  L-Glutamate <=> L-Glutamine. 2 L-Glutamate + NADP+ <=> L-Glutamine + 2-Oxoglutarate + NADPH + H+ (R00114, EC 1.4.1.13). Catalysed by glutamate synthase (NADPH) large chain: gltB; glutamate synthase (NADPH) small chain: M8231_12380.
  L-Glutamate <=> 2-Oxoglutarate. L-Glutamate + NAD+ + H2O <=> 2-Oxoglutarate + Ammonia + NADH + H+ (R00243, EC 1.4.1.2). Catalysed by glutamate dehydrogenase: M8231_15010.
  2-Oxoglutarate <=> Succinyl-CoA. 2-Oxoglutarate + CoA + NAD+ <=> Succinyl-CoA + CO2 + NADH + H+ (R08549, EC 1.2.1.105). Catalysed by 2-oxoglutarate dehydrogenase E1 component: M8231_12515; dihydrolipoyl dehydrogenase: lpdA; 2-oxoglutarate dehydrogenase E2 component (dihydrolipoamide succinyltransferase): odhB (M8231_12520).
  L-Glutamate <=> L-Glutamyl-tRNA(Glu). tRNA(Glu) + L-Glutamate + ATP <=> L-Glutamyl-tRNA(Glu) + Diphosphate + AMP (R05578, EC 6.1.1.17). Catalysed by glutamyl-tRNA synthetase: gltX (M8231_07045), gltX (M8231_08915).
  5-Aminolevulinate <=> Porphobilinogen. 2 5-Aminolevulinate <=> Porphobilinogen + 2 H2O (R00036, EC 4.2.1.24). Catalysed by porphobilinogen synthase: hemB (M8231_07480).
  Porphobilinogen <=> Hydroxymethylbilane. 4 Porphobilinogen + H2O <=> Hydroxymethylbilane + 4 Ammonia (R00084, EC 2.5.1.61). Catalysed by hydroxymethylbilane synthase: hemC (M8231_12310).
  Uroporphyrinogen III <=> Precorrin 2. 2 S-Adenosyl-L-methionine + Uroporphyrinogen III <=> 2 S-Adenosyl-L-homocysteine + Precorrin 2 (R03194, EC 2.1.1.107). Catalysed by uroporphyrin-III C-methyltransferase / precorrin-2 dehydrogenase / sirohydrochlorin ferrochelatase: cysG (M8231_03365).
  Precorrin 2 <=> Sirohydrochlorin. Precorrin 2 + NAD+ <=> Sirohydrochlorin + NADH + H+ (R03947, EC 1.3.1.76). Catalysed by uroporphyrin-III C-methyltransferase / precorrin-2 dehydrogenase / sirohydrochlorin ferrochelatase: cysG.
  Isocitrate <=> Glyoxylate. Isocitrate <=> Succinate + Glyoxylate (R00479, EC 4.1.3.1). Catalysed by isocitrate/methylisocitrate lyase: aceA (M8231_01750).
  3-Phospho-D-glycerate <=> 3-Phosphonooxypyruvate. 3-Phospho-D-glycerate + NAD+ <=> 3-Phosphonooxypyruvate + NADH + H+ (R01513, EC 1.1.1.95). Catalysed by D-3-phosphoglycerate dehydrogenase / 2-oxoglutarate reductase: serA (M8231_05565).
  D-Ribose 5-phosphate <=> 5-Phospho-alpha-D-ribose 1-diphosphate. ATP + D-Ribose 5-phosphate <=> AMP + 5-Phospho-alpha-D-ribose 1-diphosphate (R01049, EC 2.7.6.1). Catalysed by ribose-phosphate pyrophosphokinase: M8231_01195.
  D-Lysine <=> 6-Amino-2-oxohexanoate. D-Lysine + 2-Oxo acid <=> 6-Amino-2-oxohexanoate + D-Amino acid (R02851, EC 2.6.1.21). Catalysed by D-alanine transaminase: M8231_07880.
  L-Serine <=> O-Acetyl-L-serine. L-Serine + Acetyl-CoA <=> O-Acetyl-L-serine + CoA (R00586, EC 2.3.1.30). Catalysed by serine O-acetyltransferase: cysE (M8231_05775).
  L-Serine <=> 5,10-Methylenetetrahydromethanopterin. L-Serine + 5,6,7,8-Tetrahydromethanopterin <=> 5,10-Methylenetetrahydromethanopterin + Glycine + H2O (R09099, EC 2.1.2.1). Catalysed by glycine hydroxymethyltransferase: M8231_07430.
  2-Phospho-D-glycerate <=> 3-Phospho-D-glycerate (R01518, EC 5.4.2.11). Catalysed by 2,3-bisphosphoglycerate-dependent phosphoglycerate mutase: gpmA (M8231_12400).
  alpha-D-Glucose 6-phosphate <=> beta-D-Fructose 6-phosphate (R02740, EC 5.3.1.9). Catalysed by glucose-6-phosphate isomerase: pgi.
  Homogentisate <=> 4-Maleylacetoacetate. Homogentisate + Oxygen <=> 4-Maleylacetoacetate (R02519, EC 1.13.11.5). Catalysed by homogentisate 1,2-dioxygenase: hmgA (M8231_10545).
  4-Maleylacetoacetate <=> 4-Fumarylacetoacetate (R03181, EC 5.2.1.2). Catalysed by maleylacetoacetate isomerase: maiA (M8231_00550).
  3-Fumarylpyruvate <=> Fumarate + Pyruvate. 3-Fumarylpyruvate + H2O <=> Fumarate + Pyruvate (R01085, EC 3.7.1.20). Catalysed by fumarylpyruvate hydrolase: M8231_00545.
  4-Hydroxybenzoate <=> Phenol. 4-Hydroxybenzoate <=> Phenol + CO2 (R01238, EC 4.1.1.61). Catalysed by flavin prenyltransferase: M8231_05075.
  S-(Hydroxymethyl)glutathione <=> S-Formylglutathione. S-(Hydroxymethyl)glutathione + NAD+ <=> S-Formylglutathione + NADH + H+ (R06983, EC 1.1.1.284). Catalysed by S-(hydroxymethyl)glutathione dehydrogenase / alcohol dehydrogenase: M8231_10585.
  S-Formylglutathione <=> Formate. S-Formylglutathione + H2O <=> Formate + Glutathione (R00527, EC 3.1.2.12). Catalysed by S-formylglutathione hydrolase: fghA (M8231_10595).
  L-Aspartate 4-semialdehyde <=> (2S,4S)-4-Hydroxy-2,3,4,5-tetrahydrodipicolinate. L-Aspartate 4-semialdehyde + Pyruvate <=> (2S,4S)-4-Hydroxy-2,3,4,5-tetrahydrodipicolinate + H2O (R10147, EC 4.3.3.7). Catalysed by 4-hydroxy-tetrahydrodipicolinate synthase: dapA (M8231_07645), M8231_08585.
  3-Hydroxypimeloyl-CoA <=> 3-Oxopimeloyl-CoA. 3-Hydroxypimeloyl-CoA + NAD+ <=> 3-Oxopimeloyl-CoA + NADH + H+ (R05305, EC 1.1.1.35). Catalysed by 3-hydroxyacyl-CoA dehydrogenase / enoyl-CoA hydratase / 3-hydroxybutyryl-CoA epimerase: M8231_12735; 3-hydroxyacyl-CoA dehydrogenase: M8231_13085.
  3-Oxopimeloyl-CoA <=> Glutaryl-CoA. 3-Oxopimeloyl-CoA + CoA <=> Glutaryl-CoA + Acetyl-CoA (R05586, EC 2.3.1.16). Catalysed by acetyl-CoA acyltransferase: M8231_00315, M8231_13015.
  Xanthine <=> Urate. Xanthine + NAD+ + H2O <=> Urate + NADH + H+ (R02103, EC 1.17.1.4). Catalysed by xanthine dehydrogenase YagR molybdenum-binding subunit: M8231_08595, M8231_08700; xanthine dehydrogenase YagS FAD-binding subunit: M8231_08600, M8231_08695; xanthine dehydrogenase YagT iron-sulfur-binding subunit: paoA (M8231_08605), M8231_08690.
  Ammonia <=> L-Glutamine. ATP + L-Glutamate + Ammonia <=> ADP + Orthophosphate + L-Glutamine (R00253, EC 6.3.1.2). Catalysed by glutamine synthetase: glnA (M8231_07320).
  Acrylic acid <=> Acrylamide. Acrylic acid + Ammonia <=> Acrylamide + H2O (R05551, EC 3.5.1.4). Catalysed by amidase: M8231_09495.
  3'-Phosphoadenylyl sulfate <=> Adenylyl sulfate. 3'-Phosphoadenylyl sulfate + H2O <=> Adenylyl sulfate + Orthophosphate (R00508, EC 3.1.3.7). Catalysed by 3'(2'), 5'-bisphosphate nucleotidase: cysQ (M8231_10800).
  O-Succinyl-L-homoserine + Hydrogen sulfide <=> L-Homocysteine + Succinate (R01288, EC 2.5.1.48). Catalysed by cystathionine gamma-synthase: metB (M8231_12345).
  Hydrogen sulfide <=> Polysulfide. n Hydrogen sulfide + n Quinone <=> Polysulfide + n Hydroquinone (R10152, EC 1.8.5.4). Catalysed by sulfide:quinone oxidoreductase: M8231_09680.
  Thiosulfate <=> Sulfite. Thiosulfate + Cyanide ion <=> Sulfite + Thiocyanate (R01931, EC 2.8.1.1). Catalysed by thiosulfate/3-mercaptopyruvate sulfurtransferase: sseA (M8231_07245).
  D-Glucose 1-phosphate <=> UDP-glucose. UTP + D-Glucose 1-phosphate <=> Diphosphate + UDP-glucose (R00289, EC 2.7.7.9). Catalysed by UTP--glucose-1-phosphate uridylyltransferase: galU (M8231_00415).
  UDP-glucose <=> UDP-glucuronate. UDP-glucose + H2O + 2 NAD+ <=> UDP-glucuronate + 2 NADH + 2 H+ (R00286, EC 1.1.1.22). Catalysed by UDPglucose 6-dehydrogenase: M8231_01795.
  Ethanol <=> Acetaldehyde. Ethanol + NADP+ <=> Acetaldehyde + NADPH + H+ (R00746, EC 1.1.1.2). Catalysed by alcohol dehydrogenase (NADP+): M8231_11985.
  Ethanol <=> Acetaldehyde. Ethanol + NAD+ <=> Acetaldehyde + NADH + H+ (R00754, EC 1.1.1.1). Catalysed by S-(hydroxymethyl)glutathione dehydrogenase / alcohol dehydrogenase: M8231_10585; alcohol dehydrogenase, propanol-preferring: adhP (M8231_05890).
  D-Fructose 1-phosphate <=> Glycerone phosphate. D-Fructose 1-phosphate <=> Glycerone phosphate + D-Glyceraldehyde (R02568, EC 4.1.2.13). Catalysed by fructose-bisphosphate aldolase, class II: fba.
  D-Glucono-1,5-lactone <=> D-Gluconic acid. D-Glucono-1,5-lactone + H2O <=> D-Gluconic acid (R01519, EC 3.1.1.17). Catalysed by gluconolactonase: M8231_11695.
  beta-D-Glucose <=> beta-D-Glucose 6-phosphate. ATP + beta-D-Glucose <=> ADP + beta-D-Glucose 6-phosphate (R01600, EC 2.7.1.2). Catalysed by glucokinase: glk (M8231_10530).
  alpha-D-Glucose <=> alpha-D-Glucose 6-phosphate. ATP + alpha-D-Glucose <=> ADP + alpha-D-Glucose 6-phosphate (R01786, EC 2.7.1.2). Catalysed by glucokinase: glk.
  D-Glucose 1-phosphate <=> alpha-D-Glucose 6-phosphate (R00959, EC 5.4.2.2). Catalysed by phosphomannomutase / phosphoglucomutase: M8231_12395.
  Pyridoxamine <=> Pyridoxal. Pyridoxamine + H2O + Oxygen <=> Pyridoxal + Ammonia + Hydrogen peroxide (R01710, EC 1.4.3.5). Catalysed by pyridoxamine 5'-phosphate oxidase: pdxH (M8231_08545).
  Pyridoxine <=> Pyridoxal. Pyridoxine + Oxygen <=> Pyridoxal + Hydrogen peroxide (R01711, EC 1.4.3.5). Catalysed by pyridoxamine 5'-phosphate oxidase: pdxH.
  L-Homoserine <=> O-Phospho-L-homoserine. ATP + L-Homoserine <=> ADP + O-Phospho-L-homoserine (R01771, EC 2.7.1.39). Catalysed by homoserine kinase type II: thrB (M8231_12330).
  O-Phospho-L-homoserine <=> L-Threonine. O-Phospho-L-homoserine + H2O <=> L-Threonine + Orthophosphate (R01466, EC 4.2.3.1). Catalysed by threonine synthase: thrC (M8231_11580).
  L-Threonine <=> Glycine. L-Threonine <=> Glycine + Acetaldehyde (R00751, EC 4.1.2.48). Catalysed by threonine aldolase: M8231_09105.
  L-Homoserine <=> L-Aspartate 4-semialdehyde. L-Homoserine + NAD+ <=> L-Aspartate 4-semialdehyde + NADH + H+ (R01773, EC 1.1.1.3). Catalysed by homoserine dehydrogenase: M8231_12335.
  L-Homoserine <=> L-Aspartate 4-semialdehyde. L-Homoserine + NADP+ <=> L-Aspartate 4-semialdehyde + NADPH + H+ (R01775, EC 1.1.1.3). Catalysed by homoserine dehydrogenase: M8231_12335.
  L-Homoserine <=> O-Succinyl-L-homoserine. Succinyl-CoA + L-Homoserine <=> CoA + O-Succinyl-L-homoserine (R01777, EC 2.3.1.46). Catalysed by homoserine O-acetyltransferase/O-succinyltransferase: M8231_12340.
  epsilon-Caprolactone <=> 6-Hydroxyhexanoic acid. epsilon-Caprolactone + H2O <=> 6-Hydroxyhexanoic acid (R03751, EC 3.1.1.17). Catalysed by gluconolactonase: M8231_11695.
  N-Succinyl-LL-2,6-diaminoheptanedioate <=> LL-2,6-Diaminoheptanedioate. N-Succinyl-LL-2,6-diaminoheptanedioate + H2O <=> Succinate + LL-2,6-Diaminoheptanedioate (R02734, EC 3.5.1.18). Catalysed by succinyl-diaminopimelate desuccinylase: dapE (M8231_13230).
  LL-2,6-Diaminoheptanedioate <=> meso-2,6-Diaminoheptanedioate (R02735, EC 5.1.1.7). Catalysed by diaminopimelate epimerase: dapF (M8231_15215).
  meso-2,6-Diaminoheptanedioate <=> L-Lysine. meso-2,6-Diaminoheptanedioate <=> L-Lysine + CO2 (R00451, EC 4.1.1.20). Catalysed by diaminopimelate decarboxylase: lysA (M8231_12780).
  2-Carboxy-2,5-dihydro-5-oxofuran-2-acetate <=> 2-Oxo-2,3-dihydrofuran-5-acetate. 2-Carboxy-2,5-dihydro-5-oxofuran-2-acetate <=> 2-Oxo-2,3-dihydrofuran-5-acetate + CO2 (R03470, EC 4.1.1.44). Catalysed by 4-carboxymuconolactone decarboxylase: M8231_08615.
  3-Hydroxy-3-(4-methylpent-3-en-1-yl)glutaryl-CoA <=> 7-Methyl-3-oxo-6-octenoyl-CoA. 3-Hydroxy-3-(4-methylpent-3-en-1-yl)glutaryl-CoA <=> 7-Methyl-3-oxo-6-octenoyl-CoA + Acetate (R08090, EC 4.1.3.4). Catalysed by hydroxymethylglutaryl-CoA lyase: M8231_13485.
  7-Methyl-3-oxo-6-octenoyl-CoA <=> 5-Methylhex-4-enoyl-CoA + Acetyl-CoA. 7-Methyl-3-oxo-6-octenoyl-CoA + CoA <=> 5-Methylhex-4-enoyl-CoA + Acetyl-CoA (R08091, EC 2.3.1.16). Catalysed by acetyl-CoA acyltransferase: M8231_00315, M8231_13015.
  (2E)-5-Methylhexa-2,4-dienoyl-CoA <=> 3-Hydroxy-5-methylhex-4-enoyl-CoA. (2E)-5-Methylhexa-2,4-dienoyl-CoA + H2O <=> 3-Hydroxy-5-methylhex-4-enoyl-CoA (R08093, EC 4.2.1.17). Catalysed by 3-hydroxyacyl-CoA dehydrogenase / enoyl-CoA hydratase / 3-hydroxybutyryl-CoA epimerase: M8231_12735.
  3-Hydroxy-5-methylhex-4-enoyl-CoA <=> 5-Methyl-3-oxo-4-hexenoyl-CoA. 3-Hydroxy-5-methylhex-4-enoyl-CoA + NAD+ <=> 5-Methyl-3-oxo-4-hexenoyl-CoA + NADH + H+ (R08094, EC 1.1.1.35). Catalysed by 3-hydroxyacyl-CoA dehydrogenase / enoyl-CoA hydratase / 3-hydroxybutyryl-CoA epimerase: M8231_12735.
  5-Methyl-3-oxo-4-hexenoyl-CoA <=> 3-Methylcrotonyl-CoA. 5-Methyl-3-oxo-4-hexenoyl-CoA + CoA <=> 3-Methylcrotonyl-CoA + Acetyl-CoA (R08095, EC 2.3.1.16). Catalysed by acetyl-CoA acyltransferase: M8231_00315, M8231_13015.
  O-Phospho-L-serine <=> 3-Phosphonooxypyruvate. O-Phospho-L-serine + 2-Oxoglutarate <=> 3-Phosphonooxypyruvate + L-Glutamate (R04173, EC 2.6.1.52). Catalysed by phosphoserine aminotransferase: M8231_02245.
  2,3,4,5-Tetrahydrodipicolinate <=> (2S,4S)-4-Hydroxy-2,3,4,5-tetrahydrodipicolinate. 2,3,4,5-Tetrahydrodipicolinate + NAD+ + H2O <=> (2S,4S)-4-Hydroxy-2,3,4,5-tetrahydrodipicolinate + NADH + H+ (R04198, EC 1.17.1.8). Catalysed by 4-hydroxy-tetrahydrodipicolinate reductase: dapB (M8231_16080).
  2,3,4,5-Tetrahydrodipicolinate <=> (2S,4S)-4-Hydroxy-2,3,4,5-tetrahydrodipicolinate. 2,3,4,5-Tetrahydrodipicolinate + NADP+ + H2O <=> (2S,4S)-4-Hydroxy-2,3,4,5-tetrahydrodipicolinate + NADPH + H+ (R04199, EC 1.17.1.8). Catalysed by 4-hydroxy-tetrahydrodipicolinate reductase: dapB.
  Protoanemonin <=> cis-Acetylacrylate. Protoanemonin + H2O <=> cis-Acetylacrylate (R05510, EC 3.1.1.45). Catalysed by carboxymethylenebutenolidase: M8231_13575.
  2,3,4,5-Tetrahydrodipicolinate <=> N-Succinyl-2-L-amino-6-oxoheptanedioate. Succinyl-CoA + 2,3,4,5-Tetrahydrodipicolinate + H2O <=> CoA + N-Succinyl-2-L-amino-6-oxoheptanedioate (R04365, EC 2.3.1.117). Catalysed by 2,3,4,5-tetrahydropyridine-2,6-dicarboxylate N-succinyltransferase: dapD (M8231_01075).
  N-Succinyl-LL-2,6-diaminoheptanedioate <=> N-Succinyl-2-L-amino-6-oxoheptanedioate. N-Succinyl-LL-2,6-diaminoheptanedioate + 2-Oxoglutarate <=> N-Succinyl-2-L-amino-6-oxoheptanedioate + L-Glutamate (R04475, EC 2.6.1.17). Catalysed by acetylornithine/N-succinyldiaminopimelate aminotransferase: M8231_13190.
  cis-4-Carboxymethylenebut-2-en-4-olide <=> 2-Maleylacetate. cis-4-Carboxymethylenebut-2-en-4-olide + H2O <=> 2-Maleylacetate (R03893, EC 3.1.1.45). Catalysed by carboxymethylenebutenolidase: M8231_13575.
  trans-3-Chloro-2-propene-1-ol <=> trans-3-Chloroallyl aldehyde. trans-3-Chloro-2-propene-1-ol + NAD+ <=> trans-3-Chloroallyl aldehyde + NADH + H+ (R05233, EC 1.1.1.1). Catalysed by S-(hydroxymethyl)glutathione dehydrogenase / alcohol dehydrogenase: M8231_10585; alcohol dehydrogenase, propanol-preferring: adhP.
  cis-3-Chloro-2-propene-1-ol <=> cis-3-Chloroallyl aldehyde. cis-3-Chloro-2-propene-1-ol + NAD+ <=> cis-3-Chloroallyl aldehyde + NADH + H+ (R05234, EC 1.1.1.1). Catalysed by S-(hydroxymethyl)glutathione dehydrogenase / alcohol dehydrogenase: M8231_10585; alcohol dehydrogenase, propanol-preferring: adhP.
  Benzoylacetyl-CoA <=> Benzoyl-CoA. Benzoylacetyl-CoA + CoA <=> Benzoyl-CoA + Acetyl-CoA (R05506, EC 2.3.1.16). Catalysed by acetyl-CoA acyltransferase: M8231_00315, M8231_13015.
  Phenylpropanoate <=> cis-3-(Carboxy-ethyl)-3,5-cyclo-hexadiene-1,2-diol. Phenylpropanoate + Oxygen + NADH + H+ <=> cis-3-(Carboxy-ethyl)-3,5-cyclo-hexadiene-1,2-diol + NAD+ (R06782, EC 1.14.12.19). Catalysed by 3-phenylpropionate/trans-cinnamate dioxygenase ferredoxin reductase component: M8231_10470.
  cis-2-Chloro-4-carboxymethylenebut-2-en-1,4-olide <=> 2-Chloromaleylacetate. cis-2-Chloro-4-carboxymethylenebut-2-en-1,4-olide + H2O <=> 2-Chloromaleylacetate (R05511, EC 3.1.1.45). Catalysed by carboxymethylenebutenolidase: M8231_13575.
  trans-4-Carboxymethylenebut-2-en-4-olide <=> 2-Maleylacetate. trans-4-Carboxymethylenebut-2-en-4-olide + H2O <=> 2-Maleylacetate (R06838, EC 3.1.1.45). Catalysed by carboxymethylenebutenolidase: M8231_13575.
  2,5-Dichloro-carboxymethylenebut-2-en-4-olide <=> 2,5-Dichloro-4-oxohex-2-enedioate. 2,5-Dichloro-carboxymethylenebut-2-en-4-olide + H2O <=> 2,5-Dichloro-4-oxohex-2-enedioate (R06835, EC 3.1.1.45). Catalysed by carboxymethylenebutenolidase: M8231_13575.
  1-Hydroxymethylnaphthalene <=> 1-Naphthaldehyde. 1-Hydroxymethylnaphthalene + NAD+ <=> 1-Naphthaldehyde + NADH + H+ (R06917, EC 1.1.1.1). Catalysed by S-(hydroxymethyl)glutathione dehydrogenase / alcohol dehydrogenase: M8231_10585; alcohol dehydrogenase, propanol-preferring: adhP.
  (2-Naphthyl)methanol <=> 2-Naphthaldehyde. (2-Naphthyl)methanol + NAD+ <=> 2-Naphthaldehyde + NADH + H+ (R06927, EC 1.1.1.1). Catalysed by S-(hydroxymethyl)glutathione dehydrogenase / alcohol dehydrogenase: M8231_10585; alcohol dehydrogenase, propanol-preferring: adhP.
  2-Phenylacetamide <=> Phenylacetic acid. 2-Phenylacetamide + H2O <=> Phenylacetic acid + Ammonia (R02540, EC 3.5.1.4). Catalysed by amidase: M8231_09495.
  Benzamide <=> Benzoate. Benzamide + H2O <=> Benzoate + Ammonia (R05590, EC 3.5.1.4). Catalysed by amidase: M8231_09495.
  5-Fluoromuconolactone <=> 2-Maleylacetate. 5-Fluoromuconolactone + H2O <=> 2-Maleylacetate + Hydrofluoric acid (R08120, EC 3.1.1.45). Catalysed by carboxymethylenebutenolidase: M8231_13575.
  4-Fluoromuconolactone <=> 2-Maleylacetate. 4-Fluoromuconolactone + H2O <=> 2-Maleylacetate + Hydrofluoric acid (R08121, EC 3.1.1.45). Catalysed by carboxymethylenebutenolidase: M8231_13575.
  2,3,5-Trichlorodienelactone <=> 2,3,5-Trichloromaleylacetate. 2,3,5-Trichlorodienelactone + H2O <=> 2,3,5-Trichloromaleylacetate (R09136, EC 3.1.1.45). Catalysed by carboxymethylenebutenolidase: M8231_13575.
  3-Chloro-2-methyldienelactone <=> 3-Chloro-2-methylmaleylacetate. 3-Chloro-2-methyldienelactone + H2O <=> 3-Chloro-2-methylmaleylacetate (R09220, EC 3.1.1.45). Catalysed by carboxymethylenebutenolidase: M8231_13575.
  2-Chloro-5-methyl-cis-dienelactone <=> 2-Chloro-5-methylmaleylacetate. 2-Chloro-5-methyl-cis-dienelactone + H2O <=> 2-Chloro-5-methylmaleylacetate (R09222, EC 3.1.1.45). Catalysed by carboxymethylenebutenolidase: M8231_13575.
  2-Aminoethylphosphonate <=> Phosphonoacetaldehyde. 2-Aminoethylphosphonate + Oxygen + H2O <=> Phosphonoacetaldehyde + Ammonia + Hydrogen peroxide (R13389, EC 1.5.3.27). Catalysed by 2-(methylaminoethyl)phosphonate oxidase: M8231_03585.
  3,24-Dioxocholest-4-en-26-oyl-CoA <=> 3-Oxochol-4-en-24-oyl-CoA. 3,24-Dioxocholest-4-en-26-oyl-CoA + CoA <=> 3-Oxochol-4-en-24-oyl-CoA + Propanoyl-CoA (R13467, EC 2.3.1.16). Catalysed by acetyl-CoA acyltransferase: M8231_00315, M8231_13015.
  3,22-Dioxochol-4-en-24-oyl-CoA <=> 3-Oxopregnene-20-carboxyl-CoA. 3,22-Dioxochol-4-en-24-oyl-CoA + CoA <=> 3-Oxopregnene-20-carboxyl-CoA + Acetyl-CoA (R13471, EC 2.3.1.16). Catalysed by acetyl-CoA acyltransferase: M8231_00315, M8231_13015.
  3-[(3aS,4S,5R,7aS)-5-Hydroxy-7a-methyl-1-oxooctahydro-1H-inden-4-yl]-3-oxopropanoyl-CoA <=> (3aS,4S,5R,7aS)-5-Hydroxy-7a-methyl-1-oxooctahydro-1H-indene-4-carboxyl-CoA + Acetyl-CoA. 3-[(3aS,4S,5R,7aS)-5-Hydroxy-7a-methyl-1-oxooctahydro-1H-inden-4-yl]-3-oxopropanoyl-CoA + CoA <=> (3aS,4S,5R,7aS)-5-Hydroxy-7a-methyl-1-oxooctahydro-1H-indene-4-carboxyl-CoA + Acetyl-CoA (R13479, EC 2.3.1.16). Catalysed by acetyl-CoA acyltransferase: M8231_00315, M8231_13015.
  9-Carboxy-6-methyl-3,7-dioxononanoyl-CoA <=> 7-Carboxy-4-methyl-5-oxoheptanoyl-CoA. 9-Carboxy-6-methyl-3,7-dioxononanoyl-CoA + CoA <=> 7-Carboxy-4-methyl-5-oxoheptanoyl-CoA + Acetyl-CoA (R13483, EC 2.3.1.16). Catalysed by acetyl-CoA acyltransferase: M8231_00315, M8231_13015.

Other genes on the map
  M8231_02655: CoA transferase [K01796; EC 5.1.99.4]
  M8231_15565: (2Fe-2S)-binding protein [K04755]

The pathway described above: Microbial metabolism in diverse environments - Brevundimonas albigilva
KEGG pathway balb01120

Modules complete in this genome
  Pentose phosphate pathway, non-oxidative phase, fructose-6P => ribose-5P (M00007)
  Entner-Doudoroff pathway, glucose-6P => glyceraldehyde-3P + pyruvate (M00008)
  Assimilatory sulfate reduction, sulfate => H2S (M00176)
  CAM (Crassulacean acid metabolism), dark (M00168)
  CAM (Crassulacean acid metabolism), light (M00169)
